One subsystem of 1710.44 (emmamglass/ProbioticsAndWomensHealth), a genome-scale metabolic model of Cellulosimicrobium cellulans: 4 reactions and 12 genes.
The model file names no subsystems; reactions are grouped by the subsystem or pathway that their identifiers have in BiGG, VMH, KEGG or MetaCyc, so a group may be only a fragment of its pathway.
Gene identifiers with a prefix, such as cet:B8281_09340, appear to be sequence matches in KEGG and can belong to other species.

1. (R)-Prunasin beta-D-glucohydrolase, EC 3.2.1.118
   H2O + (R)-Prunasin <=> Mandelonitrile + ALPHA-D-GLUCOSE  (cytosol)
   Genes: cet:B8281_09340 or cet:B8281_00265 or now:GBF35_11770 or cet:B8281_08645 or cmi:CMM_0299 or cai:Caci_3845 or lxy:O159_27230 or salh:HMF8227_00894 or noa:BKM31_32915 or cet:B8281_04070 or pfla:Pflav_048140

2. amygdalin beta-glucosidase, EC 3.2.1.117
   (R)-Prunasin + ALPHA-D-GLUCOSE <=> (R)-Amygdalin + H2O  (cytosol)
   Genes: cet:B8281_09340 or cet:B8281_00265 or now:GBF35_11770 or cet:B8281_08645 or cmi:CMM_0299 or cai:Caci_3845 or lxy:O159_27230 or salh:HMF8227_00894 or noa:BKM31_32915 or cet:B8281_04070 or pfla:Pflav_048140

3. alpha-Aminopropiononitrile aminohydrolase, EC 3.5.5.1
   alpha-Aminopropiononitrile + 2 H2O + H+ <=> NH3 + D-Alanine  (cytosol)
   Genes: lrs:PX52LOC_04805

4. gamma-Amino-gamma-cyanobutanoate aminohydrolase, EC 3.5.5.1
   4-Amino-4-cyanobutanoic acid + 2 H2O <=> NH3 + D-Glutamate  (cytosol)
   Genes: lrs:PX52LOC_04805

Subsystem: Cyanoamino acid metabolism